NADH repair (prokaryotes) in an organism or community that the file does not name
Subsystem of bin_066 (David-Lee86/min-com-choc), a genome-scale metabolic model of an organism or community that the file does not name. It holds 4 reactions and 3 genes.

1. RXN-12754
   NADH + H2O => (R)-NADHX  (cytosol)

2. (6R)-6beta-hydroxy-1,4,5,6-tetrahydronicotinamide-adenine-dinucleotide 6-epimerase
   (R)-NADHX => (S)-NADHX  (cytosol)
   Genes: (bin_066_contig30_39448_39975_+) or (bin_066_contig20_428653_429282_-) or (bin_066_contig30_39978_40286_+)

3. (6S)-6beta-hydroxy-1,4,5,6-tetrahydronicotinamide-adenine-dinucleotide hydro-lyase (ADP-hydrolysing; NADH-forming)
   (S)-NADHX + ADP => H+ + NADH + AMP + phosphate  (cytosol)
   Genes: (bin_066_contig30_39448_39975_+) or (bin_066_contig30_39978_40286_+)

4. RXN-12753
   NADH + H2O => (S)-NADHX  (cytosol)